tRNA-uridine 2-thiolation (bacteria) in an organism or community that the file does not name
Subsystem of metaCycRxns (SysBioChalmers/RAVEN), a genome-scale metabolic model of an organism or community that the file does not name. It holds 8 reactions.

- an oxidized electron carrier + Glycine + GTP + (-)CH2H4folate + H2O + a 2-thiouridine in tRNA => DIHYDROFOLATE-GLU-N + A(H2) + GDP + 2 H+ + Phosphate + a 5-carboxymethylaminomethyl-2-thiouridine34 in tRNA. RXN-18710, no gene assigned.
- ATP + A(H2) + TusE-S-sulfanylcysteine + a tRNA uridine34 => AMP + an oxidized electron carrier + PPi + H+ + TusE-L-cysteine + a 2-thiouridine in tRNA. RXN0-2023 (EC 2.8.1.13), no gene assigned.
- C15812 + TusE-L-cysteine => -Cys- + TusE-S-sulfanylcysteine. RXN-18708, no gene assigned.
- C15812 (TusA-Persulfides) + -Cys- (TusD-L-cysteine) => -Cys- (TusA-L-cysteine) + C15812 (TusD-Persulfides). aldose 1-epimerase, no gene assigned.
- C15812 (L-Cysteine-Desulfurase-persulfide) + -Cys- (TusA-L-cysteine) => -Cys- (Cysteine-Desulfurase-L-cysteine) + C15812 (TusA-Persulfides). aldose 1-epimerase, no gene assigned.
- L-Cysteine + -Cys- => L-Alanine + C15812. IscS, no gene assigned.
- FAD + 2 H+ + H2O + a 5-carboxymethylaminomethyl-2-thiouridine34 in tRNA => FADH2 + Glyoxalate + a 5-(aminomethyl)-2-thiouridine34 in tRNA. RXN0-7081, no gene assigned. PMID 15247431.
- S-Adenosyl-L-methionine + a 5-(aminomethyl)-2-thiouridine34 in tRNA => S-Adenosyl-homocysteine + H+ + a 5-[(methylamino)methyl]-2-thiouridine34 in tRNA. tRNA (5-methylaminomethyl-2-thiouridylate)-methyltransferase (EC 2.1.1.61), no gene assigned.